One subsystem of SRR9206405.asm1 (Gibbons-Lab/2021_microbiome_course_data), a genome-scale metabolic model of an organism or community that the file does not name: 6 reactions and 8 genes.
The model file names no subsystems; reactions are grouped by the subsystem or pathway that their identifiers have in BiGG, VMH, KEGG or MetaCyc, so a group may be only a fragment of its pathway.

reaction | equation | compartment | EC | gene rule | PMID
CHOLD3 | Choline + NADP+ → Betaine aldehyde + H+ + NADPH | cytosol | - | k141_35_142 | -
Glycine-cleavage complex | Glycine + H+ + Lipoylprotein S2X → S Aminomethyldihydrolipoylprotein CH6NS2X + CO2 | cytosol | 1.4.4.2 | k141_44_197 or (k141_34_12 and k141_44_197) or (k141_44_197 and k141_54_90 and k141_8_36) | -
2-Oxobutanoate dehydrogenase, cytosolic | 2-Oxobutanoate + CoA + NAD+ → CO2 + NADH + Propanoyl-CoA | cytosol | - | k141_33_35 or k141_8_36 | -
SERDA | L-Serine → 2-aminoprop-2-enoate + H2O + H+ | cytosol | - | k141_4_149 | -
APDH | 2-aminoprop-2-enoate + H2O + H+ → Ammonium + Pyruvate | cytosol | - | - | -
Serine racemase | L-Serine ⇌ D-Serine | cytosol | 5.1.1.10, 5.1.1.18 | k141_45_46 | -

Genes: k141_35_142, k141_44_197, k141_34_12, k141_54_90, k141_8_36, k141_33_35, k141_4_149, k141_45_46

Subsystem: Glycine, serine and threonine metabolism